Fatty acid metabolism - Shouchella hunanensis
KEGG pathway shua01212
Organism: Shouchella hunanensis (Prokaryotes > Bacteria > Bacilli > Shouchella)
Genes are placed on KEGG's reference pathway by orthology. The organism may not use every step.
Class: Pathway map

[Fatty acid biosynthesis, elongation (module M00083, complete in this genome)]
(1) Acetyl-[acyl-carrier protein] + Malonyl-[acyl-carrier protein] => Acetoacetyl-[acp]. Acetyl-[acyl-carrier protein] + Malonyl-[acyl-carrier protein] <=> Acetoacetyl-[acp] + CO2 + Acyl-carrier protein (R04355, EC 2.3.1.179). Catalysed by 3-oxoacyl-[acyl-carrier-protein] synthase II: fabF (PQ477_00740).
(2) Acetoacetyl-[acp] => (3R)-3-Hydroxybutanoyl-[acyl-carrier protein]. (3R)-3-Hydroxybutanoyl-[acyl-carrier protein] + NADP+ <=> Acetoacetyl-[acp] + NADPH + H+ (R04533, EC 1.1.1.100). Catalysed by 3-oxoacyl-[acyl-carrier protein] reductase: PQ477_01690, PQ477_09925, PQ477_11975, PQ477_13825, PQ477_18395, PQ477_19840, fabG (PQ477_20320).
(3) (3R)-3-Hydroxybutanoyl-[acyl-carrier protein] => But-2-enoyl-[acyl-carrier protein]. (3R)-3-Hydroxybutanoyl-[acyl-carrier protein] <=> But-2-enoyl-[acyl-carrier protein] + H2O (R04428, EC 4.2.1.59). Catalysed by 3-hydroxyacyl-[acyl-carrier-protein] dehydratase: fabZ (PQ477_06115).
(4) But-2-enoyl-[acyl-carrier protein] => Butyryl-[acp]. Butyryl-[acp] + NAD+ <=> But-2-enoyl-[acyl-carrier protein] + NADH + H+ (R04429, EC 1.3.1.9). Catalysed by enoyl-[acyl-carrier protein] reductase I: fabI (PQ477_00590); enoyl-[acyl-carrier protein] reductase II: PQ477_12585. Alternatively: Butyryl-[acp] + NADP+ <=> But-2-enoyl-[acyl-carrier protein] + NADPH + H+ (R04430, EC 1.3.1.10, 1.3.1.104). Catalysed by enoyl-[acyl-carrier protein] reductase I: fabI; enoyl-[acyl-carrier protein] reductase III: fabL (PQ477_14510).
(5) Butyryl-[acp] + Malonyl-[acyl-carrier protein] => 3-Oxohexanoyl-[acp]. Butyryl-[acp] + Malonyl-[acyl-carrier protein] <=> 3-Oxohexanoyl-[acp] + CO2 + Acyl-carrier protein (R04952, EC 2.3.1.179). Catalysed by 3-oxoacyl-[acyl-carrier-protein] synthase II: fabF.
(6) 3-Oxohexanoyl-[acp] => (3R)-3-Hydroxyhexanoyl-[acyl-carrier protein]. (3R)-3-Hydroxyhexanoyl-[acyl-carrier protein] + NADP+ <=> 3-Oxohexanoyl-[acp] + NADPH + H+ (R04953, EC 1.1.1.100). Catalysed by 3-oxoacyl-[acyl-carrier protein] reductase: PQ477_01690, PQ477_09925, PQ477_11975, PQ477_13825, PQ477_18395, PQ477_19840, fabG.
(7) (3R)-3-Hydroxyhexanoyl-[acyl-carrier protein] => trans-Hex-2-enoyl-[acp]. (3R)-3-Hydroxyhexanoyl-[acyl-carrier protein] <=> trans-Hex-2-enoyl-[acp] + H2O (R04954, EC 4.2.1.59). Catalysed by 3-hydroxyacyl-[acyl-carrier-protein] dehydratase: fabZ.
(8) trans-Hex-2-enoyl-[acp] => Hexanoyl-[acp]. Hexanoyl-[acp] + NAD+ <=> trans-Hex-2-enoyl-[acp] + NADH + H+ (R04955, EC 1.3.1.9). Catalysed by enoyl-[acyl-carrier protein] reductase I: fabI; enoyl-[acyl-carrier protein] reductase II: PQ477_12585. Alternatively: Hexanoyl-[acp] + NADP+ <=> trans-Hex-2-enoyl-[acp] + NADPH + H+ (R04956, EC 1.3.1.10, 1.3.1.104). Catalysed by enoyl-[acyl-carrier protein] reductase I: fabI; enoyl-[acyl-carrier protein] reductase III: fabL.
(9) Hexanoyl-[acp] + Malonyl-[acyl-carrier protein] => 3-Oxooctanoyl-[acp]. Hexanoyl-[acp] + Malonyl-[acyl-carrier protein] <=> 3-Oxooctanoyl-[acp] + CO2 + Acyl-carrier protein (R04957, EC 2.3.1.179). Catalysed by 3-oxoacyl-[acyl-carrier-protein] synthase II: fabF.
(10) 3-Oxooctanoyl-[acp] => (3R)-3-Hydroxyoctanoyl-[acyl-carrier protein]. (3R)-3-Hydroxyoctanoyl-[acyl-carrier protein] + NADP+ <=> 3-Oxooctanoyl-[acp] + NADPH + H+ (R04536, EC 1.1.1.100). Catalysed by 3-oxoacyl-[acyl-carrier protein] reductase: PQ477_01690, PQ477_09925, PQ477_11975, PQ477_13825, PQ477_18395, PQ477_19840, fabG.
(11) (3R)-3-Hydroxyoctanoyl-[acyl-carrier protein] => trans-Oct-2-enoyl-[acp]. (3R)-3-Hydroxyoctanoyl-[acyl-carrier protein] <=> trans-Oct-2-enoyl-[acp] + H2O (R04537, EC 4.2.1.59). Catalysed by 3-hydroxyacyl-[acyl-carrier-protein] dehydratase: fabZ.
(12) trans-Oct-2-enoyl-[acp] => Octanoyl-[acp]. Octanoyl-[acp] + NAD+ <=> trans-Oct-2-enoyl-[acp] + NADH + H+ (R04958, EC 1.3.1.9). Catalysed by enoyl-[acyl-carrier protein] reductase I: fabI; enoyl-[acyl-carrier protein] reductase II: PQ477_12585. Alternatively: Octanoyl-[acp] + NADP+ <=> trans-Oct-2-enoyl-[acp] + NADPH + H+ (R04959, EC 1.3.1.10, 1.3.1.104). Catalysed by enoyl-[acyl-carrier protein] reductase I: fabI; enoyl-[acyl-carrier protein] reductase III: fabL.
(13) Octanoyl-[acp] + Malonyl-[acyl-carrier protein] => 3-Oxodecanoyl-[acp]. Octanoyl-[acp] + Malonyl-[acyl-carrier protein] <=> 3-Oxodecanoyl-[acp] + CO2 + Acyl-carrier protein (R04960, EC 2.3.1.179). Catalysed by 3-oxoacyl-[acyl-carrier-protein] synthase II: fabF.
(14) 3-Oxodecanoyl-[acp] => (3R)-3-Hydroxydecanoyl-[acyl-carrier protein]. (3R)-3-Hydroxydecanoyl-[acyl-carrier protein] + NADP+ <=> 3-Oxodecanoyl-[acp] + NADPH (R04534, EC 1.1.1.100). Catalysed by 3-oxoacyl-[acyl-carrier protein] reductase: PQ477_01690, PQ477_09925, PQ477_11975, PQ477_13825, PQ477_18395, PQ477_19840, fabG.
(15) (3R)-3-Hydroxydecanoyl-[acyl-carrier protein] => trans-Dec-2-enoyl-[acp]. (3R)-3-Hydroxydecanoyl-[acyl-carrier protein] <=> trans-Dec-2-enoyl-[acp] + H2O (R04535, EC 4.2.1.59). Catalysed by 3-hydroxyacyl-[acyl-carrier-protein] dehydratase: fabZ.
(16) trans-Dec-2-enoyl-[acp] => Decanoyl-[acp]. Decanoyl-[acp] + NAD+ <=> trans-Dec-2-enoyl-[acp] + NADH + H+ (R04961, EC 1.3.1.9). Catalysed by enoyl-[acyl-carrier protein] reductase I: fabI; enoyl-[acyl-carrier protein] reductase II: PQ477_12585. Alternatively: Decanoyl-[acp] + NADP+ <=> trans-Dec-2-enoyl-[acp] + NADPH + H+ (R04962, EC 1.3.1.10, 1.3.1.104). Catalysed by enoyl-[acyl-carrier protein] reductase I: fabI; enoyl-[acyl-carrier protein] reductase III: fabL.
(17) Decanoyl-[acp] + Malonyl-[acyl-carrier protein] => 3-Oxododecanoyl-[acp]. Decanoyl-[acp] + Malonyl-[acyl-carrier protein] <=> 3-Oxododecanoyl-[acp] + CO2 + Acyl-carrier protein (R04963, EC 2.3.1.179). Catalysed by 3-oxoacyl-[acyl-carrier-protein] synthase II: fabF.
(18) 3-Oxododecanoyl-[acp] => (3R)-3-Hydroxydodecanoyl-[acyl-carrier protein]. (3R)-3-Hydroxydodecanoyl-[acyl-carrier protein] + NADP+ <=> 3-Oxododecanoyl-[acp] + NADPH + H+ (R04964, EC 1.1.1.100). Catalysed by 3-oxoacyl-[acyl-carrier protein] reductase: PQ477_01690, PQ477_09925, PQ477_11975, PQ477_13825, PQ477_18395, PQ477_19840, fabG.
(19) (3R)-3-Hydroxydodecanoyl-[acyl-carrier protein] => trans-Dodec-2-enoyl-[acp]. (3R)-3-Hydroxydodecanoyl-[acyl-carrier protein] <=> trans-Dodec-2-enoyl-[acp] + H2O (R04965, EC 4.2.1.59). Catalysed by 3-hydroxyacyl-[acyl-carrier-protein] dehydratase: fabZ.
(20) trans-Dodec-2-enoyl-[acp] => Dodecanoyl-[acyl-carrier protein]. Dodecanoyl-[acyl-carrier protein] + NAD+ <=> trans-Dodec-2-enoyl-[acp] + NADH + H+ (R04724, EC 1.3.1.9). Catalysed by enoyl-[acyl-carrier protein] reductase I: fabI; enoyl-[acyl-carrier protein] reductase II: PQ477_12585. Alternatively: Dodecanoyl-[acyl-carrier protein] + NADP+ <=> trans-Dodec-2-enoyl-[acp] + NADPH + H+ (R04725, EC 1.3.1.10, 1.3.1.104). Catalysed by enoyl-[acyl-carrier protein] reductase I: fabI; enoyl-[acyl-carrier protein] reductase III: fabL.
(21) Dodecanoyl-[acyl-carrier protein] + Malonyl-[acyl-carrier protein] => 3-Oxotetradecanoyl-[acp]. Dodecanoyl-[acyl-carrier protein] + Malonyl-[acyl-carrier protein] <=> 3-Oxotetradecanoyl-[acp] + CO2 + Acyl-carrier protein (R04726, EC 2.3.1.179). Catalysed by 3-oxoacyl-[acyl-carrier-protein] synthase II: fabF.
(22) 3-Oxotetradecanoyl-[acp] => (3R)-3-Hydroxytetradecanoyl-[acyl-carrier protein]. (3R)-3-Hydroxytetradecanoyl-[acyl-carrier protein] + NADP+ <=> 3-Oxotetradecanoyl-[acp] + NADPH + H+ (R04566, EC 1.1.1.100). Catalysed by 3-oxoacyl-[acyl-carrier protein] reductase: PQ477_01690, PQ477_09925, PQ477_11975, PQ477_13825, PQ477_18395, PQ477_19840, fabG.
(23) (3R)-3-Hydroxytetradecanoyl-[acyl-carrier protein] => trans-Tetradec-2-enoyl-[acp]. (3R)-3-Hydroxytetradecanoyl-[acyl-carrier protein] <=> trans-Tetradec-2-enoyl-[acp] + H2O (R04568, EC 4.2.1.59). Catalysed by 3-hydroxyacyl-[acyl-carrier-protein] dehydratase: fabZ.
(24) trans-Tetradec-2-enoyl-[acp] => Tetradecanoyl-[acp]. Tetradecanoyl-[acp] + NAD+ <=> trans-Tetradec-2-enoyl-[acp] + NADH + H+ (R04966, EC 1.3.1.9). Catalysed by enoyl-[acyl-carrier protein] reductase I: fabI; enoyl-[acyl-carrier protein] reductase II: PQ477_12585. Alternatively: Tetradecanoyl-[acp] + NADP+ <=> trans-Tetradec-2-enoyl-[acp] + NADPH + H+ (R04967, EC 1.3.1.10, 1.3.1.104). Catalysed by enoyl-[acyl-carrier protein] reductase I: fabI; enoyl-[acyl-carrier protein] reductase III: fabL.
(25) Tetradecanoyl-[acp] + Malonyl-[acyl-carrier protein] => 3-Oxohexadecanoyl-[acp]. Tetradecanoyl-[acp] + Malonyl-[acyl-carrier protein] <=> 3-Oxohexadecanoyl-[acp] + CO2 + Acyl-carrier protein (R04968, EC 2.3.1.179). Catalysed by 3-oxoacyl-[acyl-carrier-protein] synthase II: fabF.
(26) 3-Oxohexadecanoyl-[acp] => (3R)-3-Hydroxypalmitoyl-[acyl-carrier protein]. (3R)-3-Hydroxypalmitoyl-[acyl-carrier protein] + NADP+ <=> 3-Oxohexadecanoyl-[acp] + NADPH + H+ (R04543, EC 1.1.1.100). Catalysed by 3-oxoacyl-[acyl-carrier protein] reductase: PQ477_01690, PQ477_09925, PQ477_11975, PQ477_13825, PQ477_18395, PQ477_19840, fabG.
(27) (3R)-3-Hydroxypalmitoyl-[acyl-carrier protein] => trans-Hexadec-2-enoyl-[acp]. (3R)-3-Hydroxypalmitoyl-[acyl-carrier protein] <=> trans-Hexadec-2-enoyl-[acp] + H2O (R04544, EC 4.2.1.59). Catalysed by 3-hydroxyacyl-[acyl-carrier-protein] dehydratase: fabZ.
(28) trans-Hexadec-2-enoyl-[acp] => Hexadecanoyl-[acp]. Hexadecanoyl-[acp] + NAD+ <=> trans-Hexadec-2-enoyl-[acp] + NADH + H+ (R04969, EC 1.3.1.9). Catalysed by enoyl-[acyl-carrier protein] reductase I: fabI; enoyl-[acyl-carrier protein] reductase II: PQ477_12585. Alternatively: Hexadecanoyl-[acp] + NADP+ <=> trans-Hexadec-2-enoyl-[acp] + NADPH + H+ (R04970, EC 1.3.1.10, 1.3.1.104). Catalysed by enoyl-[acyl-carrier protein] reductase I: fabI; enoyl-[acyl-carrier protein] reductase III: fabL.

[Fatty acid biosynthesis, initiation (module M00082, complete in this genome)]
(1) Acetyl-CoA => Malonyl-CoA. ATP + Acetyl-CoA + HCO3- <=> ADP + Orthophosphate + Malonyl-CoA (R00742, EC 6.4.1.2). Catalysed by acetyl-CoA carboxylase, biotin carboxylase subunit: accC (PQ477_00275), PQ477_15090; acetyl-CoA carboxylase carboxyl transferase subunit alpha: PQ477_01620; acetyl-CoA carboxylase carboxyl transferase subunit beta: accD (PQ477_01625); acetyl-CoA carboxylase biotin carboxyl carrier protein: accB (PQ477_00280), PQ477_15095.
(2) Malonyl-CoA => Malonyl-[acyl-carrier protein]. Malonyl-CoA + Acyl-carrier protein <=> CoA + Malonyl-[acyl-carrier protein] (R01626, EC 2.3.1.39). Catalysed by [acyl-carrier-protein] S-malonyltransferase: fabD (PQ477_10905), fabD (PQ477_20325).
(3) From the substrate of step 1: Acetyl-CoA => Acetyl-[acyl-carrier protein]. Reaction R01624. No gene is listed for this step.
(4) Acetyl-[acyl-carrier protein] + Malonyl-[acyl-carrier protein] => Acetoacetyl-[acp]. Reaction R04355 (fabF), as in step 1 of module M00083.
* Alternative to steps 3-4: Acetyl-CoA + Malonyl-[acyl-carrier protein] => Acetoacetyl-[acp]. Acetyl-CoA + Malonyl-[acyl-carrier protein] <=> Acetoacetyl-[acp] + CoA + CO2 (R10707, EC 2.3.1.180). Catalysed by 3-oxoacyl-[acyl-carrier-protein] synthase III: PQ477_00745, PQ477_10940, PQ477_13220.

[beta-Oxidation (module M00087, partly present)]
(1) Palmitoyl-CoA => trans-Hexadec-2-enoyl-CoA. Reaction R01279. No gene is listed for this step.
(2) trans-Hexadec-2-enoyl-CoA <=> (S)-3-Hydroxyhexadecanoyl-CoA. (S)-3-Hydroxyhexadecanoyl-CoA <=> trans-Hexadec-2-enoyl-CoA + H2O (R04738, EC 4.2.1.17). Catalysed by enoyl-CoA hydratase: PQ477_12565; enoyl-CoA hydratase: PQ477_01360.
(3) (S)-3-Hydroxyhexadecanoyl-CoA <=> 3-Oxopalmitoyl-CoA. (S)-3-Hydroxyhexadecanoyl-CoA + NAD+ <=> 3-Oxopalmitoyl-CoA + NADH + H+ (R04737, EC 1.1.1.35). Catalysed by 3-hydroxyacyl-CoA dehydrogenase: PQ477_02575.
(4) 3-Oxopalmitoyl-CoA <=> Tetradecanoyl-CoA + Acetyl-CoA. Tetradecanoyl-CoA + Acetyl-CoA <=> CoA + 3-Oxopalmitoyl-CoA (R03991, EC 2.3.1.16). Catalysed by acetyl-CoA acyltransferase: PQ477_02570.
(5) Tetradecanoyl-CoA => trans-Tetradec-2-enoyl-CoA. Reaction R03990. No gene is listed for this step.
(6) trans-Tetradec-2-enoyl-CoA <=> (S)-3-Hydroxytetradecanoyl-CoA. (S)-3-Hydroxytetradecanoyl-CoA <=> trans-Tetradec-2-enoyl-CoA + H2O (R04740, EC 4.2.1.17). Catalysed by enoyl-CoA hydratase: PQ477_12565; enoyl-CoA hydratase: PQ477_01360.
(7) (S)-3-Hydroxytetradecanoyl-CoA <=> 3-Oxotetradecanoyl-CoA. (S)-3-Hydroxytetradecanoyl-CoA + NAD+ <=> 3-Oxotetradecanoyl-CoA + NADH (R04739, EC 1.1.1.35). Catalysed by 3-hydroxyacyl-CoA dehydrogenase: PQ477_02575.
(8) 3-Oxotetradecanoyl-CoA <=> Lauroyl-CoA + Acetyl-CoA. Lauroyl-CoA + Acetyl-CoA <=> CoA + 3-Oxotetradecanoyl-CoA (R03858, EC 2.3.1.16). Catalysed by acetyl-CoA acyltransferase: PQ477_02570.
(9) Lauroyl-CoA => 2-trans-Dodecenoyl-CoA. Reaction R03857. No gene is listed for this step.
(10) 2-trans-Dodecenoyl-CoA <=> (S)-3-Hydroxydodecanoyl-CoA. (S)-3-Hydroxydodecanoyl-CoA <=> 2-trans-Dodecenoyl-CoA + H2O (R04170, EC 4.2.1.17). Catalysed by enoyl-CoA hydratase: PQ477_12565; enoyl-CoA hydratase: PQ477_01360.
(11) (S)-3-Hydroxydodecanoyl-CoA <=> 3-Oxododecanoyl-CoA. (S)-3-Hydroxydodecanoyl-CoA + NAD+ <=> 3-Oxododecanoyl-CoA + NADH + H+ (R04741, EC 1.1.1.35). Catalysed by 3-hydroxyacyl-CoA dehydrogenase: PQ477_02575.
(12) 3-Oxododecanoyl-CoA <=> Decanoyl-CoA + Acetyl-CoA. Decanoyl-CoA + Acetyl-CoA <=> CoA + 3-Oxododecanoyl-CoA (R04742, EC 2.3.1.16). Catalysed by acetyl-CoA acyltransferase: PQ477_02570.
(13) Decanoyl-CoA => trans-Dec-2-enoyl-CoA. Reaction R04754. No gene is listed for this step.
(14) trans-Dec-2-enoyl-CoA <=> (S)-Hydroxydecanoyl-CoA. (S)-Hydroxydecanoyl-CoA <=> trans-Dec-2-enoyl-CoA + H2O (R04744, EC 4.2.1.17). Catalysed by enoyl-CoA hydratase: PQ477_12565; enoyl-CoA hydratase: PQ477_01360.
(15) (S)-Hydroxydecanoyl-CoA <=> 3-Oxodecanoyl-CoA. (S)-Hydroxydecanoyl-CoA + NAD+ <=> 3-Oxodecanoyl-CoA + NADH + H+ (R04743, EC 1.1.1.35). Catalysed by 3-hydroxyacyl-CoA dehydrogenase: PQ477_02575.
(16) 3-Oxodecanoyl-CoA <=> Octanoyl-CoA + Acetyl-CoA. Octanoyl-CoA + Acetyl-CoA <=> CoA + 3-Oxodecanoyl-CoA (R03778, EC 2.3.1.16). Catalysed by acetyl-CoA acyltransferase: PQ477_02570.
(17) Octanoyl-CoA => trans-Oct-2-enoyl-CoA. Reaction R03777. No gene is listed for this step.
(18) trans-Oct-2-enoyl-CoA <=> (S)-3-Hydroxyoctanoyl-CoA. (S)-3-Hydroxyoctanoyl-CoA <=> trans-Oct-2-enoyl-CoA + H2O (R04746, EC 4.2.1.17). Catalysed by enoyl-CoA hydratase: PQ477_12565; enoyl-CoA hydratase: PQ477_01360.
(19) (S)-3-Hydroxyoctanoyl-CoA <=> 3-Oxooctanoyl-CoA. (S)-3-Hydroxyoctanoyl-CoA + NAD+ <=> 3-Oxooctanoyl-CoA + NADH + H+ (R04745, EC 1.1.1.35). Catalysed by 3-hydroxyacyl-CoA dehydrogenase: PQ477_02575.
(20) 3-Oxooctanoyl-CoA <=> Hexanoyl-CoA + Acetyl-CoA. Hexanoyl-CoA + Acetyl-CoA <=> CoA + 3-Oxooctanoyl-CoA (R04747, EC 2.3.1.16). Catalysed by acetyl-CoA acyltransferase: PQ477_02570.
(21) Hexanoyl-CoA => trans-Hex-2-enoyl-CoA. Reaction R04751. No gene is listed for this step.
(22) trans-Hex-2-enoyl-CoA <=> (S)-Hydroxyhexanoyl-CoA. (S)-Hydroxyhexanoyl-CoA <=> trans-Hex-2-enoyl-CoA + H2O (R04749, EC 4.2.1.17). Catalysed by enoyl-CoA hydratase: PQ477_12565.
(23) (S)-Hydroxyhexanoyl-CoA <=> 3-Oxohexanoyl-CoA. (S)-Hydroxyhexanoyl-CoA + NAD+ <=> 3-Oxohexanoyl-CoA + NADH + H+ (R04748, EC 1.1.1.35). Catalysed by 3-hydroxyacyl-CoA dehydrogenase: PQ477_02575.
(24) 3-Oxohexanoyl-CoA <=> Butanoyl-CoA + Acetyl-CoA. Acetyl-CoA + Butanoyl-CoA <=> CoA + 3-Oxohexanoyl-CoA (R01177, EC 2.3.1.16, 2.3.1.9). Catalysed by acetyl-CoA C-acetyltransferase: PQ477_06395, PQ477_11110, PQ477_18380; acetyl-CoA acyltransferase: PQ477_02570.
(25) Butanoyl-CoA <=> Crotonoyl-CoA. Reaction R01175. No gene is listed for this step.
(26) Crotonoyl-CoA <=> (S)-3-Hydroxybutanoyl-CoA. (S)-3-Hydroxybutanoyl-CoA <=> Crotonoyl-CoA + H2O (R03026, EC 4.2.1.17). Catalysed by enoyl-CoA hydratase: PQ477_12565; enoyl-CoA hydratase: PQ477_01360.
(27) (S)-3-Hydroxybutanoyl-CoA <=> Acetoacetyl-CoA. (S)-3-Hydroxybutanoyl-CoA + NAD+ <=> Acetoacetyl-CoA + NADH + H+ (R01975, EC 1.1.1.35). Catalysed by 3-hydroxyacyl-CoA dehydrogenase: PQ477_02575.
(28) Acetoacetyl-CoA <=> Acetyl-CoA. 2 Acetyl-CoA <=> CoA + Acetoacetyl-CoA (R00238, EC 2.3.1.16, 2.3.1.9). Catalysed by acetyl-CoA C-acetyltransferase: PQ477_06395, PQ477_11110, PQ477_18380; acetyl-CoA acyltransferase: PQ477_02570.

[Further reactions]
* Hexadecanoic acid => Palmitoyl-CoA. ATP + Hexadecanoic acid + CoA <=> AMP + Palmitoyl-CoA + Diphosphate (R01280, EC 6.2.1.3). Catalysed by long-chain-fatty-acid---CoA ligase: PQ477_01370.
* Hexadecanoyl-[acp] => 3-Oxostearoyl-[acp]. Hexadecanoyl-[acp] + Malonyl-[acyl-carrier protein] <=> 3-Oxostearoyl-[acp] + Acyl-carrier protein + CO2 (R07762, EC 2.3.1.179). Catalysed by 3-oxoacyl-[acyl-carrier-protein] synthase II: fabF.
* 3-Oxostearoyl-[acp] => (3R)-3-Hydroxyoctadecanoyl-[acyl-carrier protein]. 3-Oxostearoyl-[acp] + NADPH + H+ <=> (3R)-3-Hydroxyoctadecanoyl-[acyl-carrier protein] + NADP+ (R07763, EC 1.1.1.100). Catalysed by 3-oxoacyl-[acyl-carrier protein] reductase: PQ477_01690, PQ477_09925, PQ477_11975, PQ477_13825, PQ477_18395, PQ477_19840, fabG.
* (3R)-3-Hydroxyoctadecanoyl-[acyl-carrier protein] => (2E)-Octadecenoyl-[acp]. (3R)-3-Hydroxyoctadecanoyl-[acyl-carrier protein] <=> (2E)-Octadecenoyl-[acp] + H2O (R07764, EC 2.3.1.-, 4.2.1.-). Catalysed by 3-hydroxyacyl-[acyl-carrier-protein] dehydratase: fabZ.
* (2E)-Octadecenoyl-[acp] => Octadecanoyl-[acyl-carrier protein]. (2E)-Octadecenoyl-[acp] + NADH + H+ <=> Octadecanoyl-[acyl-carrier protein] + NAD+ (R07765, EC 1.3.1.9). Catalysed by enoyl-[acyl-carrier protein] reductase I: fabI; enoyl-[acyl-carrier protein] reductase II: PQ477_12585.

[Modules complete in this genome]
* beta-Oxidation, acyl-CoA synthesis (M00086)
* Fatty acid biosynthesis, initiation (M00082)
* Fatty acid biosynthesis, elongation (M00083)

[Related pathways]
* Citrate cycle (TCA cycle)
